A KEGG organism pathway
Organism: Achromobacter xylosoxidans NBRC 15126 = ATCC 27061 (Prokaryotes > Bacteria > Betaproteobacteria > Achromobacter)
Genes are placed on KEGG's reference pathway by orthology. The organism may not use every step.
Only part of this genome's gene assignments is listed here.

Reactions:
5-Carboxy-2-pentenoyl-CoA => (3S)-3-Hydroxyadipyl-CoA. 5-Carboxy-2-pentenoyl-CoA + H2O <=> (3S)-3-Hydroxyadipyl-CoA (R06942, EC 4.2.1.17). Catalysed by enoyl-CoA hydratase: AX27061_0400; 3-hydroxyacyl-CoA dehydrogenase / enoyl-CoA hydratase / 3-hydroxybutyryl-CoA epimerase: AX27061_4355.
(3S)-3-Hydroxyadipyl-CoA => 3-Oxoadipyl-CoA. (3S)-3-Hydroxyadipyl-CoA + NAD+ <=> 3-Oxoadipyl-CoA + NADH + H+ (R06941, EC 1.1.1.35). Catalysed by 3-hydroxyacyl-CoA dehydrogenase / enoyl-CoA hydratase / 3-hydroxybutyryl-CoA epimerase: AX27061_4355.
Cyclohexyl isocyanide => N-Cyclohexylformamide. N-Cyclohexylformamide <=> Cyclohexyl isocyanide + H2O (R05771, EC 4.2.1.103). Catalysed by cyclohexyl-isocyanide hydratase: AX27061_2302.

Name of this pathway: Caprolactam degradation - Achromobacter xylosoxidans NBRC 15126 = ATCC 27061
KEGG pathway axn00930
Class: Metabolism > Xenobiotics biodegradation and metabolism
